De Novo Triacylglycerol Biosynthesis TG(i-20:0/a-15:0/13:0) (SMP0164023)

Organism: Bos taurus
Category: Metabolite Pathway / Metabolic
Propagated by homology from SMP0040245

Summary:
A triglyceride (TG, triacylglycerol, TAG, or triacylglyceride) is an ester derived from glycerol and three fatty acids. Triglycerides are the main constituents of body fat in humans and other animals, as well as vegetable fat. They are also present in the blood to enable the bidirectional transference of adipose fat and blood glucose from the liver, and are a major component of human skin oils. (Wikipedia) De novo biosynthesis of triglycerides is also known as the phosphatidic acid pathway, and it is mainly associated with the liver and adipose tissue. All membrane-localized enzymes are coloured dark green in the image. First, dihydroxyacetone phosphate (or glycerone phosphate) from glycolysis is used by the cytosolic enzyme glycerol-3-phosphate dehydrogenase [NAD(+)] to synthesize sn-glycerol 3-phosphate. Second, the mitochondrial outer membrane enzyme glycerol-3-phosphate acyltransferase esterifies an acyl-group to the sn-1 position of sn-glycerol 3-phosphate to form 1-acyl-sn-glycerol 3-phosphate (lysophosphatidic acid or LPA). The next three steps are localized to the endoplasmic reticulum membrane. The enzyme 1-acyl-sn-glycerol-3-phosphate acyltransferase converts LPA into phosphatidic acid (1,2-diacyl-sn-glycerol 3-phosphate) by esterifying an acyl-group to the sn-2 position of the glycerol backbone. Next, magnesium-dependent phosphatidate phosphatase catalyzes the conversion of phosphatidic acid into diacylglycerol. Last, the enzyme diacylglycerol O-acyltransferase synthesizes triacylglycerol from diacylglycerol and a fatty acyl-CoA.

Reactions among these elements:
1. Dihydroxyacetone phosphate + NADH => Glycerol 3-phosphate + NAD; catalyst: Glycerol-3-phosphate dehydrogenase [NAD(+)], cytoplasmic (GPD1)
2. Isoeicosanoyl-CoA + Glycerol 3-phosphate => Coenzyme A + LysoPA(i-20:0/0:0); catalyst: Glycerol-3-phosphate acyltransferase (GNPAT)
3. LysoPA(i-20:0/0:0) + Anteisopentadecanoyl-CoA => Coenzyme A + PA(i-20:0/a-15:0); catalyst: 1-Acyl-sn-glycerol-3-phosphate acyltransferase (AGPAT1)
4. PA(i-20:0/a-15:0) + Water => DG(i-20:0/a-15:0/0:0) + Phosphate; catalyst: Phosphatidate phosphatase
5. DG(i-20:0/a-15:0/0:0) + Tridecanoyl-CoA => TG(i-20:0/a-15:0/13:0) + Coenzyme A; catalyst: Diacylglycerol O-acyltransferase

Proteins:
Glycerol-3-phosphate dehydrogenase [NAD(+)], cytoplasmic (GPD1, Q5EA88)

Metabolites:
Anteisopentadecanoyl-CoA; Coenzyme A; DG(i-20:0/a-15:0/0:0); Dihydroxyacetone phosphate; Glycerol 3-phosphate; Hydrogen Ion; Isoeicosanoyl-CoA; LysoPA(i-20:0/0:0); NAD; NADH; PA(i-20:0/a-15:0); Phosphate; TG(i-20:0/a-15:0/13:0); Tridecanoyl-CoA; Water

References:
PMID 16305752, PMID 16276094, PMID 11860120, PMID 19393038, PMID 11827942, PMID 12077321